Bacteroides_12 (cgj-tang/MAMBO_MCMC_run): Lysine biosynthesis
Organism: an organism or community that the file does not name
8 reactions and 9 genes.
The model file names no subsystems; reactions are grouped by the subsystem or pathway that their identifiers have in BiGG, VMH, KEGG or MetaCyc, so a group may be only a fragment of its pathway.

1. LL-2,6-Diaminoheptanedioate 2-epimerase, EC 5.1.1.7
   LL-2,6-Diaminopimelate <-> meso-2,6-Diaminopimelate  (cytosol_0)
   Genes: kb|g.244851.CDS.3167

2. meso-2,6-diaminoheptanedioate:NADP+ oxidoreductase (deaminating), EC 1.4.1.16
   H2O + NADP + meso-2,6-Diaminopimelate <-> NADPH + NH3 + H+ + L-2-Amino-6-oxopimelate  (cytosol_0)
   Genes: kb|g.244851.CDS.1869

3. rxn03012, EC 3.5.99.-
   L-2-Amino-6-oxopimelate -> H2O + H+ + tetrahydrodipicolinate  (cytosol_0)
   Genes: unknown gene

4. Acetyl-CoA:L-2,3,4,5-tetrahydrodipicolinate N2-acetyltransferase, EC 2.3.1.89
   H2O + Acetyl-CoA + tetrahydrodipicolinate <-> CoA + L-2-Acetamido-6-oxopimelate  (cytosol_0)
   Genes: kb|g.244851.CDS.3408

5. UDP-N-acetylmuramoyl-L-alanyl-D-glutamate:meso-2,6-, EC 6.3.2.13
   ATP + meso-2,6-Diaminopimelate + UDP-N-acetylmuramoyl-L-alanyl-D-glutamate -> ADP + Phosphate + H+ + UDP-N-acetylmuramoyl-L-alanyl-D-gamma-glutamyl-meso-2-6-diaminopimelate  (cytosol_0)
   Genes: kb|g.244851.CDS.327

6. UDP-N-acetylmuramoyl-L-alanyl-D-glutamyl-meso-2,6-, EC 6.3.2.10, 6.3.2.15
   ATP + Ala-Ala + UDP-N-acetylmuramoyl-L-alanyl-D-gamma-glutamyl-meso-2-6-diaminopimelate -> ADP + Phosphate + H+ + UDP-N-acetylmuramoyl-L-alanyl-D-glutamyl-6-carboxy-L-lysyl-D-alanyl- D-alanine  (cytosol_0)
   Genes: (kb|g.244851.CDS.1811) or (kb|g.244851.CDS.724)

7. meso-2,6-Diaminoheptanedioate carboxy-lyase, EC 4.1.1.20
   H+ + meso-2,6-Diaminopimelate <-> CO2 + L-Lysine  (cytosol_0)
   Genes: (kb|g.244851.CDS.4035) or (kb|g.244851.CDS.4111)

8. LL-2,6-diaminoheptanedioate:2-oxoglutarate aminotransferase, EC 2.6.1.83
   2-Oxoglutarate + LL-2,6-Diaminopimelate -> H2O + L-Glutamate + H+ + tetrahydrodipicolinate  (cytosol_0)
   Genes: kb|g.244851.CDS.3248

Genes: kb|g.244851.CDS.1811, kb|g.244851.CDS.724, kb|g.244851.CDS.1869, kb|g.244851.CDS.3167, kb|g.244851.CDS.3248, kb|g.244851.CDS.327, kb|g.244851.CDS.4035, kb|g.244851.CDS.4111, kb|g.244851.CDS.3408